Metabolic pathways - Streptomyces vinaceusdrappus (part 1 of 4)
KEGG pathway svq01100
Organism: Streptomyces vinaceusdrappus (Prokaryotes > Bacteria > Actinomycetota > Streptomyces)
Projected from a reference pathway through KEGG orthologs, so not all of it need apply to this organism.
Only part of this genome's gene assignments is listed here.
Class: Pathway map

## Valine/isoleucine biosynthesis, pyruvate => valine / 2-oxobutanoate => isoleucine (module M00019, complete in this genome)
1) Pyruvate <=> (S)-2-Acetolactate. (S)-2-Acetolactate + CO2 <=> 2 Pyruvate (R00226, EC 2.2.1.6). Catalysed by acetolactate synthase I/III small subunit: ilvN (N6Q81_24600).
2) (S)-2-Acetolactate <=> 3-Hydroxy-3-methyl-2-oxobutanoic acid (R05071, EC 1.1.1.86). Catalysed by ketol-acid reductoisomerase: ilvC (N6Q81_24605).
3) 3-Hydroxy-3-methyl-2-oxobutanoic acid => (R)-2,3-Dihydroxy-3-methylbutanoate. (R)-2,3-Dihydroxy-3-methylbutanoate + NADP+ <=> 3-Hydroxy-3-methyl-2-oxobutanoic acid + NADPH + H+ (R04440, EC 1.1.1.86). Catalysed by ketol-acid reductoisomerase: ilvC.
* Alternative to steps 2-3: (S)-2-Acetolactate => (R)-2,3-Dihydroxy-3-methylbutanoate. (R)-2,3-Dihydroxy-3-methylbutanoate + NADP+ <=> (S)-2-Acetolactate + NADPH + H+ (R04439, EC 1.1.1.86). Catalysed by ketol-acid reductoisomerase: ilvC.
4) (R)-2,3-Dihydroxy-3-methylbutanoate <=> 3-Methyl-2-oxobutanoic acid. (R)-2,3-Dihydroxy-3-methylbutanoate <=> 3-Methyl-2-oxobutanoic acid + H2O (R04441, EC 4.2.1.9). Catalysed by dihydroxy-acid dehydratase: ilvD (N6Q81_19620).
5) 3-Methyl-2-oxobutanoic acid <=> L-Valine. Reaction R01214.
6) New starting compound: 2-Oxobutanoate <=> (S)-2-Aceto-2-hydroxybutanoate. Pyruvate + 2-Oxobutanoate <=> (S)-2-Aceto-2-hydroxybutanoate + CO2 (R08648, EC 2.2.1.6). Catalysed by acetolactate synthase I/III small subunit: ilvN.
7) (S)-2-Aceto-2-hydroxybutanoate <=> (R)-3-Hydroxy-3-methyl-2-oxopentanoate (R05069, EC 1.1.1.86). Catalysed by ketol-acid reductoisomerase: ilvC.
8) (R)-3-Hydroxy-3-methyl-2-oxopentanoate => (R)-2,3-Dihydroxy-3-methylpentanoate. (R)-2,3-Dihydroxy-3-methylpentanoate + NADP+ <=> (R)-3-Hydroxy-3-methyl-2-oxopentanoate + NADPH + H+ (R05068, EC 1.1.1.86). Catalysed by ketol-acid reductoisomerase: ilvC.
9) (R)-2,3-Dihydroxy-3-methylpentanoate <=> (S)-3-Methyl-2-oxopentanoic acid. (R)-2,3-Dihydroxy-3-methylpentanoate <=> (S)-3-Methyl-2-oxopentanoic acid + H2O (R05070, EC 4.2.1.9). Catalysed by dihydroxy-acid dehydratase: ilvD.
10) (S)-3-Methyl-2-oxopentanoic acid <=> L-Isoleucine. Reaction R02199.

## De novo purine biosynthesis, PRPP + glutamine => IMP (module M00048, complete in this genome)
1) 5-Phospho-alpha-D-ribose 1-diphosphate + L-Glutamine <=> 5-Phosphoribosylamine. 5-Phosphoribosylamine + Diphosphate + L-Glutamate <=> L-Glutamine + 5-Phospho-alpha-D-ribose 1-diphosphate + H2O (R01072, EC 2.4.2.14). Catalysed by amidophosphoribosyltransferase: purF (N6Q81_16665).
2) 5-Phosphoribosylamine <=> 5'-Phosphoribosylglycinamide. ATP + 5-Phosphoribosylamine + Glycine <=> ADP + Orthophosphate + 5'-Phosphoribosylglycinamide (R04144, EC 6.3.4.13). Catalysed by phosphoribosylamine---glycine ligase: purD (N6Q81_16780).
3) 5'-Phosphoribosylglycinamide <=> 5'-Phosphoribosyl-N-formylglycinamide. 10-Formyltetrahydrofolate + 5'-Phosphoribosylglycinamide <=> Tetrahydrofolate + 5'-Phosphoribosyl-N-formylglycinamide (R04325, EC 2.1.2.2). Catalysed by phosphoribosylglycinamide formyltransferase 1: purN (N6Q81_21605).
4) 5'-Phosphoribosyl-N-formylglycinamide <=> 2-(Formamido)-N1-(5'-phosphoribosyl)acetamidine. ATP + 5'-Phosphoribosyl-N-formylglycinamide + L-Glutamine + H2O <=> ADP + Orthophosphate + 2-(Formamido)-N1-(5'-phosphoribosyl)acetamidine + L-Glutamate (R04463, EC 6.3.5.3). Catalysed by phosphoribosylformylglycinamidine synthase subunit PurS: purS (N6Q81_16715); phosphoribosylformylglycinamidine synthase subunit PurQ / glutaminase: purQ (N6Q81_16710); phosphoribosylformylglycinamidine synthase subunit PurL: purL (N6Q81_16705).
5) 2-(Formamido)-N1-(5'-phosphoribosyl)acetamidine <=> Aminoimidazole ribotide. ATP + 2-(Formamido)-N1-(5'-phosphoribosyl)acetamidine <=> ADP + Orthophosphate + Aminoimidazole ribotide (R04208, EC 6.3.3.1). Catalysed by phosphoribosylformylglycinamidine cyclo-ligase: purM (N6Q81_16660).
6) Aminoimidazole ribotide <=> 5-Carboxyamino-1-(5-phospho-D-ribosyl)imidazole. Reaction R07404.
7) 5-Carboxyamino-1-(5-phospho-D-ribosyl)imidazole <=> 1-(5-Phospho-D-ribosyl)-5-amino-4-imidazolecarboxylate. Reaction R07405.
8) 1-(5-Phospho-D-ribosyl)-5-amino-4-imidazolecarboxylate <=> 1-(5'-Phosphoribosyl)-5-amino-4-(N-succinocarboxamide)-imidazole. ATP + 1-(5-Phospho-D-ribosyl)-5-amino-4-imidazolecarboxylate + L-Aspartate <=> ADP + Orthophosphate + 1-(5'-Phosphoribosyl)-5-amino-4-(N-succinocarboxamide)-imidazole (R04591, EC 6.3.2.6). Catalysed by phosphoribosylaminoimidazole-succinocarboxamide synthase: N6Q81_16760.
9) 1-(5'-Phosphoribosyl)-5-amino-4-(N-succinocarboxamide)-imidazole <=> 1-(5'-Phosphoribosyl)-5-amino-4-imidazolecarboxamide. 1-(5'-Phosphoribosyl)-5-amino-4-(N-succinocarboxamide)-imidazole <=> Fumarate + 1-(5'-Phosphoribosyl)-5-amino-4-imidazolecarboxamide (R04559, EC 4.3.2.2). Catalysed by adenylosuccinate lyase: purB (N6Q81_05770), purB (N6Q81_34845).
10) 1-(5'-Phosphoribosyl)-5-amino-4-imidazolecarboxamide <=> 1-(5'-Phosphoribosyl)-5-formamido-4-imidazolecarboxamide. 10-Formyltetrahydrofolate + 1-(5'-Phosphoribosyl)-5-amino-4-imidazolecarboxamide <=> Tetrahydrofolate + 1-(5'-Phosphoribosyl)-5-formamido-4-imidazolecarboxamide (R04560, EC 2.1.2.3). Catalysed by phosphoribosylaminoimidazolecarboxamide formyltransferase / IMP cyclohydrolase: purH (N6Q81_21610).
11) 1-(5'-Phosphoribosyl)-5-formamido-4-imidazolecarboxamide <=> IMP. IMP + H2O <=> 1-(5'-Phosphoribosyl)-5-formamido-4-imidazolecarboxamide (R01127, EC 3.5.4.10). Catalysed by phosphoribosylaminoimidazolecarboxamide formyltransferase / IMP cyclohydrolase: purH.

## Lysine biosynthesis, succinyl-DAP pathway, aspartate => lysine (module M00016, complete in this genome)
1) L-Aspartate <=> 4-Phospho-L-aspartate. Reaction R00480.
2) 4-Phospho-L-aspartate <=> L-Aspartate 4-semialdehyde. L-Aspartate 4-semialdehyde + Orthophosphate + NADP+ <=> 4-Phospho-L-aspartate + NADPH + H+ (R02291, EC 1.2.1.11). Catalysed by aspartate-semialdehyde dehydrogenase: N6Q81_18885.
3) L-Aspartate 4-semialdehyde <=> (2S,4S)-4-Hydroxy-2,3,4,5-tetrahydrodipicolinate. L-Aspartate 4-semialdehyde + Pyruvate <=> (2S,4S)-4-Hydroxy-2,3,4,5-tetrahydrodipicolinate + H2O (R10147, EC 4.3.3.7). Catalysed by 4-hydroxy-tetrahydrodipicolinate synthase: dapA (N6Q81_09055), dapA (N6Q81_25595).
4) (2S,4S)-4-Hydroxy-2,3,4,5-tetrahydrodipicolinate <=> 2,3,4,5-Tetrahydrodipicolinate. 2,3,4,5-Tetrahydrodipicolinate + NAD+ + H2O <=> (2S,4S)-4-Hydroxy-2,3,4,5-tetrahydrodipicolinate + NADH + H+ (R04198, EC 1.17.1.8). Catalysed by 4-hydroxy-tetrahydrodipicolinate reductase: dapB (N6Q81_25570). Alternatively: 2,3,4,5-Tetrahydrodipicolinate + NADP+ + H2O <=> (2S,4S)-4-Hydroxy-2,3,4,5-tetrahydrodipicolinate + NADPH + H+ (R04199, EC 1.17.1.8). Catalysed by 4-hydroxy-tetrahydrodipicolinate reductase: dapB.
5) 2,3,4,5-Tetrahydrodipicolinate <=> N-Succinyl-2-L-amino-6-oxoheptanedioate. Succinyl-CoA + 2,3,4,5-Tetrahydrodipicolinate + H2O <=> CoA + N-Succinyl-2-L-amino-6-oxoheptanedioate (R04365, EC 2.3.1.117). Catalysed by 2,3,4,5-tetrahydropyridine-2,6-dicarboxylate N-succinyltransferase: dapD (N6Q81_09070).
6) N-Succinyl-2-L-amino-6-oxoheptanedioate <=> N-Succinyl-LL-2,6-diaminoheptanedioate. Reaction R04475.
7) N-Succinyl-LL-2,6-diaminoheptanedioate <=> LL-2,6-Diaminoheptanedioate. N-Succinyl-LL-2,6-diaminoheptanedioate + H2O <=> Succinate + LL-2,6-Diaminoheptanedioate (R02734, EC 3.5.1.18). Catalysed by succinyl-diaminopimelate desuccinylase: dapE (N6Q81_22930).
8) LL-2,6-Diaminoheptanedioate <=> meso-2,6-Diaminoheptanedioate (R02735, EC 5.1.1.7). Catalysed by diaminopimelate epimerase: dapF (N6Q81_25835).
9) meso-2,6-Diaminoheptanedioate <=> L-Lysine. meso-2,6-Diaminoheptanedioate <=> L-Lysine + CO2 (R00451, EC 4.1.1.20). Catalysed by diaminopimelate decarboxylase: N6Q81_02535.

## Guanine ribonucleotide biosynthesis, IMP => GDP,GTP (module M00050, complete in this genome)
1) IMP <=> Xanthosine 5'-phosphate. IMP + NAD+ + H2O <=> Xanthosine 5'-phosphate + NADH + H+ (R01130, EC 1.1.1.205). Catalysed by IMP dehydrogenase: guaB (N6Q81_21360).
2) Xanthosine 5'-phosphate <=> GMP. ATP + Xanthosine 5'-phosphate + Ammonia <=> AMP + Diphosphate + GMP (R01230, EC 6.3.5.2). Catalysed by GMP synthase (glutamine-hydrolysing): guaA (N6Q81_21445). Alternatively: ATP + Xanthosine 5'-phosphate + L-Glutamine + H2O <=> AMP + Diphosphate + GMP + L-Glutamate (R01231, EC 6.3.5.2). Catalysed by GMP synthase (glutamine-hydrolysing): guaA.
3) GMP <=> GDP. ATP + GMP <=> ADP + GDP (R00332, EC 2.7.4.8). Catalysed by guanylate kinase: gmk (N6Q81_06780).
4) GDP <=> GTP. ATP + GDP <=> ADP + GTP (R00330, EC 2.7.4.6). Catalysed by nucleoside-diphosphate kinase: ndk (N6Q81_12235).

## Pentose phosphate pathway, oxidative phase, glucose-6P => ribulose-5P (module M00006, complete in this genome)
1) beta-D-Glucose 6-phosphate <=> D-Glucono-1,5-lactone 6-phosphate. beta-D-Glucose 6-phosphate + NADP+ <=> D-Glucono-1,5-lactone 6-phosphate + NADPH + H+ (R02736, EC 1.1.1.363, 1.1.1.49). Catalysed by glucose-6-phosphate 1-dehydrogenase: zwf (N6Q81_09170), zwf (N6Q81_29190), zwf (N6Q81_33725). Alternatively: beta-D-Glucose 6-phosphate + NAD+ <=> D-Glucono-1,5-lactone 6-phosphate + NADH + H+ (R10907, EC 1.1.1.363). Catalysed by glucose-6-phosphate 1-dehydrogenase: zwf.
2) D-Glucono-1,5-lactone 6-phosphate <=> 6-Phospho-D-gluconate. D-Glucono-1,5-lactone 6-phosphate + H2O <=> 6-Phospho-D-gluconate (R02035, EC 3.1.1.31). Catalysed by 6-phosphogluconolactonase: pgl (N6Q81_09180).
3) 6-Phospho-D-gluconate <=> D-Ribulose 5-phosphate. 6-Phospho-D-gluconate + NADP+ <=> D-Ribulose 5-phosphate + CO2 + NADPH + H+ (R01528, EC 1.1.1.44). Catalysed by 6-phosphogluconate dehydrogenase: gnd (N6Q81_17575), gnd (N6Q81_29175), gndA (N6Q81_30370). Alternatively: 6-Phospho-D-gluconate + NAD+ <=> D-Ribulose 5-phosphate + CO2 + NADH + H+ (R10221, EC 1.1.1.343). Catalysed by 6-phosphogluconate dehydrogenase: gnd, gndA.

## Cobalamin biosynthesis, cobyrinate a,c-diamide => cobalamin (module M00122, complete in this genome)
1) Cob(II)yrinate a,c diamide <=> Adenosyl cobyrinate a,c diamide. 2 ATP + 2 Cob(II)yrinate a,c diamide + [Reduced NADPH---hemoprotein reductase] <=> 2 Triphosphate + 2 Adenosyl cobyrinate a,c diamide + [Oxidized NADPH---hemoprotein reductase] (R12184, EC 2.5.1.17). Catalysed by cob(I)alamin adenosyltransferase: cobO (N6Q81_08705).
2) Adenosyl cobyrinate a,c diamide <=> Adenosyl cobyrinate hexaamide. Reaction R05225.
3) Adenosyl cobyrinate hexaamide <=> Adenosyl cobinamide. Reaction R07302.
4) Adenosyl cobinamide <=> Adenosyl cobinamide phosphate. Adenosyl cobinamide + ATP <=> Adenosyl cobinamide phosphate + ADP (R05221, EC 2.7.1.156). Catalysed by adenosylcobinamide kinase / adenosylcobinamide-phosphate guanylyltransferase: N6Q81_10345. Alternatively: Adenosyl cobinamide + GTP <=> Adenosyl cobinamide phosphate + GDP (R06558, EC 2.7.1.156). Catalysed by adenosylcobinamide kinase / adenosylcobinamide-phosphate guanylyltransferase: N6Q81_10345.
5) Adenosyl cobinamide phosphate <=> Adenosine-GDP-cobinamide. Adenosyl cobinamide phosphate + GTP <=> Adenosine-GDP-cobinamide + Diphosphate (R05222, EC 2.7.7.62). Catalysed by adenosylcobinamide kinase / adenosylcobinamide-phosphate guanylyltransferase: N6Q81_10345.
6) New starting compound: Dimethylbenzimidazole <=> N1-(5-Phospho-alpha-D-ribosyl)-5,6-dimethylbenzimidazole. Reaction R04148.
7) N1-(5-Phospho-alpha-D-ribosyl)-5,6-dimethylbenzimidazole <=> alpha-Ribazole. N1-(5-Phospho-alpha-D-ribosyl)-5,6-dimethylbenzimidazole + H2O <=> alpha-Ribazole + Orthophosphate (R04594, EC 3.1.3.73). Catalysed by ribonuclease H / adenosylcobalamin/alpha-ribazole phosphatase: N6Q81_10885.
8) Adenosine-GDP-cobinamide + alpha-Ribazole <=> Cobamide coenzyme. Reaction R05223.

## Purine degradation, xanthine => urea (module M00546, complete in this genome)
1) Xanthine <=> Urate. Xanthine + NAD+ + H2O <=> Urate + NADH + H+ (R02103, EC 1.17.1.4). Catalysed by xanthine dehydrogenase YagS FAD-binding subunit: N6Q81_31605; xanthine dehydrogenase YagT iron-sulfur-binding subunit: N6Q81_31610.
2) Urate <=> 5-Hydroxyisourate. Urate + Oxygen + H2O <=> 5-Hydroxyisourate + Hydrogen peroxide (R02106, EC 1.7.3.3). Catalysed by urate oxidase: pucL (N6Q81_27605).
3) 5-Hydroxyisourate <=> 5-Hydroxy-2-oxo-4-ureido-2,5-dihydro-1H-imidazole-5-carboxylate. 5-Hydroxyisourate + H2O <=> 5-Hydroxy-2-oxo-4-ureido-2,5-dihydro-1H-imidazole-5-carboxylate (R06601, EC 3.5.2.17). Catalysed by 5-hydroxyisourate hydrolase: uraH (N6Q81_27600).
4) 5-Hydroxy-2-oxo-4-ureido-2,5-dihydro-1H-imidazole-5-carboxylate <=> (S)-Allantoin. Reaction R06604.
5) (S)-Allantoin <=> Allantoate. (S)-Allantoin + H2O <=> Allantoate (R02425, EC 3.5.2.5). Catalysed by allantoinase: allB (N6Q81_27695).
6) Allantoate <=> Urea. Allantoate + H2O <=> (S)-Ureidoglycolate + Urea (R02422, EC 3.5.3.4). Catalysed by allantoicase: alc (N6Q81_27700).

## Pyrimidine deoxyribonucleotide biosynthesis, UDP => dTTP (module M00938, complete in this genome)
1) UDP <=> dUDP. Reaction R02018.
2) dUDP <=> dUTP. ATP + dUDP <=> ADP + dUTP (R02331, EC 2.7.4.6). Catalysed by nucleoside-diphosphate kinase: ndk.
3) dUTP <=> dUMP. dUTP + H2O <=> dUMP + Diphosphate (R02100, EC 3.6.1.23). Catalysed by dUTP diphosphatase: dut (N6Q81_26175).
4) dUMP <=> dTMP. 5,10-Methylenetetrahydrofolate + dUMP + NADPH + H+ <=> Tetrahydrofolate + dTMP + NADP+ (R06613, EC 2.1.1.148). Catalysed by thymidylate synthase (FAD): thyX (N6Q81_25590).
5) dTMP <=> dTDP. ATP + dTMP <=> ADP + dTDP (R02094, EC 2.7.4.9). Catalysed by dTMP kinase: tmk (N6Q81_19195).
6) dTDP <=> dTTP. ATP + dTDP <=> ADP + dTTP (R02093, EC 2.7.4.6). Catalysed by nucleoside-diphosphate kinase: ndk.

## Ornithine-ammonia cycle (module M00978, complete in this genome)
1) Ammonia <=> L-Glutamine. Reaction R00253.
2) L-Glutamine <=> Carbamoyl phosphate. 2 ATP + L-Glutamine + HCO3- + H2O <=> 2 ADP + Orthophosphate + L-Glutamate + Carbamoyl phosphate (R00575, EC 6.3.5.5). Catalysed by carbamoyl-phosphate synthase large subunit: carB (N6Q81_06800); carbamoyl-phosphate synthase small subunit: carA (N6Q81_06805).
3) Carbamoyl phosphate <=> L-Citrulline. Carbamoyl phosphate + L-Ornithine <=> Orthophosphate + L-Citrulline (R01398, EC 2.1.3.3). Catalysed by ornithine carbamoyltransferase: argF (N6Q81_26430).
4) L-Citrulline <=> N-(L-Arginino)succinate. ATP + L-Citrulline + L-Aspartate <=> AMP + Diphosphate + N-(L-Arginino)succinate (R01954, EC 6.3.4.5). Catalysed by argininosuccinate synthase: argG (N6Q81_04530).
5) N-(L-Arginino)succinate <=> L-Arginine. N-(L-Arginino)succinate <=> Fumarate + L-Arginine (R01086, EC 4.3.2.1). Catalysed by argininosuccinate lyase: argH (N6Q81_07280).
6) L-Arginine <=> CO2 + Ammonia. L-Arginine + 2 H2O <=> L-Ornithine + CO2 + 2 Ammonia (R13308, EC 3.5.3.27). Catalysed by arginine dihydrolase: N6Q81_05595.

## Citrate cycle, first carbon oxidation, oxaloacetate => 2-oxoglutarate (module M00010, complete in this genome)
1) Oxaloacetate + Acetyl-CoA <=> Citrate. Citrate + CoA <=> Acetyl-CoA + H2O + Oxaloacetate (R00351, EC 2.3.3.1). Catalysed by citrate synthase: N6Q81_12785.
2) Citrate <=> Isocitrate. Citrate <=> cis-Aconitate + H2O (R01325, EC 4.2.1.3). Catalysed by aconitate hydratase A / 2-methylisocitrate dehydratase: acnA (N6Q81_26520). Then: Isocitrate <=> cis-Aconitate + H2O (R01900, EC 4.2.1.3). Catalysed by aconitate hydratase A / 2-methylisocitrate dehydratase: acnA. Alternatively: Citrate <=> Isocitrate (R01324, EC 4.2.1.3). Catalysed by aconitate hydratase A / 2-methylisocitrate dehydratase: acnA.
3) Isocitrate <=> 2-Oxoglutarate. Reaction R01899 then R00268 or R00267 or R00709.

## Leucine biosynthesis, 2-oxoisovalerate => 2-oxoisocaproate (module M00432, complete in this genome)
1) 3-Methyl-2-oxobutanoic acid + Acetyl-CoA <=> alpha-Isopropylmalate. alpha-Isopropylmalate + CoA <=> Acetyl-CoA + 3-Methyl-2-oxobutanoic acid + H2O (R01213, EC 2.3.3.13). Catalysed by 2-isopropylmalate synthase: leuA (N6Q81_11820), cimA (N6Q81_24675).
2) alpha-Isopropylmalate => (2R,3S)-3-Isopropylmalate. alpha-Isopropylmalate <=> 2-Isopropylmaleate + H2O (R03968, EC 4.2.1.33). Catalysed by 3-isopropylmalate/(R)-2-methylmalate dehydratase large subunit: leuC (N6Q81_24830); 3-isopropylmalate/(R)-2-methylmalate dehydratase small subunit: leuD (N6Q81_24835). Then: (2R,3S)-3-Isopropylmalate <=> 2-Isopropylmaleate + H2O (R04001, EC 4.2.1.33). Catalysed by 3-isopropylmalate/(R)-2-methylmalate dehydratase large subunit: leuC; 3-isopropylmalate/(R)-2-methylmalate dehydratase small subunit: leuD.
3) (2R,3S)-3-Isopropylmalate <=> 4-Methyl-2-oxopentanoate. (2R,3S)-3-Isopropylmalate + NAD+ <=> (2S)-2-Isopropyl-3-oxosuccinate + NADH + H+ (R04426, EC 1.1.1.85). Catalysed by 3-isopropylmalate dehydrogenase: N6Q81_24640. Then: 4-Methyl-2-oxopentanoate + CO2 <=> (2S)-2-Isopropyl-3-oxosuccinate (R01652). Non-enzymatic.

## Lipoic acid biosynthesis, plants and bacteria, octanoyl-ACP => dihydrolipoyl-E2/H (module M00881, complete in this genome)
1) Octanoyl-[acp] <=> [Lipoyl-carrier protein E2]-N6-octanoyl-L-lysine. Octanoyl-[acp] + Lipoyl-carrier protein E2 <=> [Lipoyl-carrier protein E2]-N6-octanoyl-L-lysine + Acyl-carrier protein (R12427, EC 2.3.1.181). Catalysed by lipoyl(octanoyl) transferase: lipB (N6Q81_10450).
2) [Lipoyl-carrier protein E2]-N6-octanoyl-L-lysine <=> Enzyme N6-(dihydrolipoyl)lysine. [Lipoyl-carrier protein E2]-N6-octanoyl-L-lysine + [Fe-S] cluster scaffold protein carrying a [4Fe-4S]2+ cluster + 2 S-Adenosyl-L-methionine + 2 Reduced [2Fe-2S] ferredoxin + 8 H+ <=> Enzyme N6-(dihydrolipoyl)lysine + [Fe-S] cluster scaffold protein + 2 Hydrogen sulfide + 4 Fe2+ + 2 L-Methionine + 2 5'-Deoxyadenosine + 2 Oxidized [2Fe-2S] ferredoxin (R12423, EC 2.8.1.8). Catalysed by lipoyl synthase: lipA (N6Q81_10455).
3) From the substrate of step 1: Octanoyl-[acp] <=> [Glycine cleavage system H]-N6-octanoyl-L-lysine. Octanoyl-[acp] + Glycine cleavage system H <=> [Glycine cleavage system H]-N6-octanoyl-L-lysine + Acyl-carrier protein (R12428, EC 2.3.1.181). Catalysed by lipoyl(octanoyl) transferase: lipB.
4) [Glycine cleavage system H]-N6-octanoyl-L-lysine <=> Dihydrolipoylprotein. [Glycine cleavage system H]-N6-octanoyl-L-lysine + [Fe-S] cluster scaffold protein carrying a [4Fe-4S]2+ cluster + 2 S-Adenosyl-L-methionine + 2 Reduced [2Fe-2S] ferredoxin + 8 H+ <=> Dihydrolipoylprotein + [Fe-S] cluster scaffold protein + 2 Hydrogen sulfide + 4 Fe2+ + 2 L-Methionine + 2 5'-Deoxyadenosine + 2 Oxidized [2Fe-2S] ferredoxin (R12424, EC 2.8.1.8). Catalysed by lipoyl synthase: lipA.

## Serine biosynthesis, glycerate-3P => serine (module M00020, complete in this genome)
1) 3-Phospho-D-glycerate <=> 3-Phosphonooxypyruvate. 3-Phospho-D-glycerate + NAD+ <=> 3-Phosphonooxypyruvate + NADH + H+ (R01513, EC 1.1.1.95). Catalysed by D-3-phosphoglycerate dehydrogenase / 2-oxoglutarate reductase: serA (N6Q81_24610).
2) 3-Phosphonooxypyruvate <=> O-Phospho-L-serine. O-Phospho-L-serine + 2-Oxoglutarate <=> 3-Phosphonooxypyruvate + L-Glutamate (R04173, EC 2.6.1.52). Catalysed by phosphoserine aminotransferase: serC (N6Q81_15465).
3) O-Phospho-L-serine <=> L-Serine. O-Phospho-L-serine + H2O <=> L-Serine + Orthophosphate (R00582, EC 3.1.3.3). Catalysed by phosphoserine phosphatase: serB (N6Q81_08470).

## Tryptophan biosynthesis, chorismate => tryptophan (module M00023, complete in this genome)
1) Chorismate <=> Anthranilate. Chorismate + Ammonia <=> Anthranilate + Pyruvate + H2O (R00985, EC 4.1.3.27). Catalysed by anthranilate synthase component I: N6Q81_27980. Alternatively: Chorismate + L-Glutamine <=> Anthranilate + Pyruvate + L-Glutamate (R00986, EC 4.1.3.27). Catalysed by anthranilate synthase component I: N6Q81_27980.
2) Anthranilate <=> N-(5-Phospho-D-ribosyl)anthranilate. Reaction R01073.
3) N-(5-Phospho-D-ribosyl)anthranilate <=> 1-(2-Carboxyphenylamino)-1-deoxy-D-ribulose 5-phosphate. Reaction R03509.
4) 1-(2-Carboxyphenylamino)-1-deoxy-D-ribulose 5-phosphate <=> Indoleglycerol phosphate. Reaction R03508.
5) Indoleglycerol phosphate <=> L-Tryptophan. L-Serine + Indoleglycerol phosphate <=> L-Tryptophan + D-Glyceraldehyde 3-phosphate + H2O (R02722, EC 4.2.1.20). Catalysed by tryptophan synthase alpha chain: trpA (N6Q81_09695).

## C10-C20 isoprenoid biosynthesis, bacteria (module M00364, complete in this genome)
1) Dimethylallyl diphosphate + Isopentenyl diphosphate <=> Geranyl diphosphate. Dimethylallyl diphosphate + Isopentenyl diphosphate <=> Diphosphate + Geranyl diphosphate (R01658, EC 2.5.1.1). Catalysed by geranylgeranyl diphosphate synthase, type I: N6Q81_32295.
2) Geranyl diphosphate + Isopentenyl diphosphate <=> trans,trans-Farnesyl diphosphate. Geranyl diphosphate + Isopentenyl diphosphate <=> Diphosphate + trans,trans-Farnesyl diphosphate (R02003, EC 2.5.1.10). Catalysed by geranylgeranyl diphosphate synthase, type I: N6Q81_32295.
3) trans,trans-Farnesyl diphosphate + Isopentenyl diphosphate <=> Geranylgeranyl diphosphate. trans,trans-Farnesyl diphosphate + Isopentenyl diphosphate <=> Diphosphate + Geranylgeranyl diphosphate (R02061, EC 2.5.1.29). Catalysed by geranylgeranyl diphosphate synthase, type I: N6Q81_32295.

## Ornithine biosynthesis, glutamate => ornithine (module M00028, complete in this genome)
1) L-Glutamate <=> N-Acetyl-L-glutamate. Acetyl-CoA + L-Glutamate <=> CoA + N-Acetyl-L-glutamate (R00259, EC 2.3.1.1). Catalysed by N-acetylglutamate synthase: N6Q81_22905.
2) N-Acetyl-L-glutamate <=> N-Acetyl-L-glutamate 5-phosphate. ATP + N-Acetyl-L-glutamate <=> ADP + N-Acetyl-L-glutamate 5-phosphate (R02649, EC 2.7.2.8). Catalysed by acetylglutamate kinase: argB (N6Q81_07320).
3) N-Acetyl-L-glutamate 5-phosphate <=> N-Acetyl-L-glutamate 5-semialdehyde. N-Acetyl-L-glutamate 5-semialdehyde + Orthophosphate + NADP+ <=> N-Acetyl-L-glutamate 5-phosphate + NADPH + H+ (R03443, EC 1.2.1.38). Catalysed by N-acetyl-gamma-glutamyl-phosphate reductase: argC (N6Q81_07330).
4) N-Acetyl-L-glutamate 5-semialdehyde <=> N-Acetylornithine. Reaction R02283.
5) N-Acetylornithine <=> L-Ornithine. Reaction R00669 or R02282.

## Ectoine biosynthesis, aspartate => ectoine (module M00033, complete in this genome)
1) L-Aspartate <=> 4-Phospho-L-aspartate. Reaction R00480.
2) 4-Phospho-L-aspartate <=> L-Aspartate 4-semialdehyde. Reaction R02291 (N6Q81_18885), as in step 2 of module M00016.
3) L-Aspartate 4-semialdehyde <=> L-2,4-Diaminobutanoate. Reaction R06977.
4) L-2,4-Diaminobutanoate <=> N(gamma)-Acetyldiaminobutyrate. L-2,4-Diaminobutanoate + Acetyl-CoA <=> N(gamma)-Acetyldiaminobutyrate + CoA (R06978, EC 2.3.1.178). Catalysed by L-2,4-diaminobutyric acid acetyltransferase: ectA (N6Q81_08775), ectA (N6Q81_34595).
5) N(gamma)-Acetyldiaminobutyrate <=> Ectoine. N(gamma)-Acetyldiaminobutyrate <=> H2O + Ectoine (R06979, EC 4.2.1.108). Catalysed by L-ectoine synthase: N6Q81_08785.

## Pentose phosphate pathway, non-oxidative phase, fructose-6P => ribose-5P (module M00007, complete in this genome)
1) D-Fructose 6-phosphate + D-Glyceraldehyde 3-phosphate <=> D-Erythrose 4-phosphate + D-Xylulose 5-phosphate. Reaction R01067.
2) D-Erythrose 4-phosphate + D-Fructose 6-phosphate <=> Sedoheptulose 7-phosphate + D-Glyceraldehyde 3-phosphate. Sedoheptulose 7-phosphate + D-Glyceraldehyde 3-phosphate <=> D-Erythrose 4-phosphate + D-Fructose 6-phosphate (R08575, EC 2.2.1.2). Catalysed by transaldolase: tal (N6Q81_09165), tal (N6Q81_29195).
3) Sedoheptulose 7-phosphate + D-Glyceraldehyde 3-phosphate <=> D-Ribose 5-phosphate + D-Xylulose 5-phosphate. Reaction R01641.
4) D-Xylulose 5-phosphate <=> D-Ribulose 5-phosphate. D-Ribulose 5-phosphate <=> D-Xylulose 5-phosphate (R01529, EC 5.1.3.1). Catalysed by ribulose-phosphate 3-epimerase: rpe (N6Q81_06740).
5) D-Ribulose 5-phosphate <=> D-Ribose 5-phosphate. D-Ribose 5-phosphate <=> D-Ribulose 5-phosphate (R01056, EC 5.3.1.6). Catalysed by ribose 5-phosphate isomerase B: N6Q81_05605.

## Coenzyme A biosynthesis, pantothenate => CoA (module M00120, complete in this genome)
1) Pantothenate <=> D-4'-Phosphopantothenate. ATP + Pantothenate <=> ADP + D-4'-Phosphopantothenate (R03018, EC 2.7.1.33). Catalysed by type I pantothenate kinase: coaA (N6Q81_21185).
2) D-4'-Phosphopantothenate <=> (R)-4'-Phosphopantothenoyl-L-cysteine. Reaction R04230 or R04231.
3) (R)-4'-Phosphopantothenoyl-L-cysteine <=> Pantetheine 4'-phosphate. Reaction R03269.
4) Pantetheine 4'-phosphate <=> Dephospho-CoA. ATP + Pantetheine 4'-phosphate <=> Diphosphate + Dephospho-CoA (R03035, EC 2.7.7.3). Catalysed by pantetheine-phosphate adenylyltransferase: coaD (N6Q81_24915).
5) Dephospho-CoA <=> CoA. ATP + Dephospho-CoA <=> ADP + CoA (R00130, EC 2.7.1.24). Catalysed by dephospho-CoA kinase: coaE (N6Q81_09495).

## Assimilatory sulfate reduction, sulfate => H2S (module M00176, complete in this genome)
1) Sulfate <=> Adenylyl sulfate. ATP + Sulfate <=> Diphosphate + Adenylyl sulfate (R00529, EC 2.7.7.4). Catalysed by sulfate adenylyltransferase subunit 2: cysD (N6Q81_27065).
2) Adenylyl sulfate <=> 3'-Phosphoadenylyl sulfate. ATP + Adenylyl sulfate <=> ADP + 3'-Phosphoadenylyl sulfate (R00509, EC 2.7.1.25). Catalysed by adenylylsulfate kinase: cysC (N6Q81_27070).
3) 3'-Phosphoadenylyl sulfate <=> Sulfite. Reaction R02021.
4) Sulfite <=> Hydrogen sulfide. Hydrogen sulfide + 6 Oxidized ferredoxin + 3 H2O <=> Sulfite + 6 Reduced ferredoxin + 6 H+ (R00859, EC 1.8.7.1). Catalysed by sulfite reductase (ferredoxin): sirA (N6Q81_27085).

## Galactose degradation, Leloir pathway, galactose => alpha-D-glucose-1P (module M00632, complete in this genome)
1) D-Galactose <=> alpha-D-Galactose (R10619, EC 5.1.3.3). Catalysed by aldose 1-epimerase: N6Q81_11365.
2) alpha-D-Galactose <=> alpha-D-Galactose 1-phosphate. ATP + alpha-D-Galactose <=> ADP + alpha-D-Galactose 1-phosphate (R01092, EC 2.7.1.6). Catalysed by galactokinase: galK (N6Q81_14680).
3) alpha-D-Galactose 1-phosphate + UDP-glucose <=> UDP-alpha-D-galactose + D-Glucose 1-phosphate. Reaction R00955.
4) UDP-alpha-D-galactose <=> UDP-glucose. UDP-glucose <=> UDP-alpha-D-galactose (R00291, EC 5.1.3.2). Catalysed by UDP-glucose 4-epimerase: N6Q81_14020.

## Dissimilatory nitrate reduction, nitrate => ammonia (module M00530, complete in this genome)
1) Nitrate <=> Nitrite. Nitrite + Acceptor + H2O <=> Nitrate + Reduced acceptor (R00798, EC 1.7.99.-). Catalysed by nitrate reductase / nitrite oxidoreductase, beta subunit: narH (N6Q81_28595); nitrate reductase gamma subunit: narI (N6Q81_28585). Alternatively: Nitrate + Hydroquinone <=> Nitrite + Quinone + H2O (R09497, EC 1.7.5.1). Catalysed by nitrate reductase / nitrite oxidoreductase, beta subunit: narH; nitrate reductase gamma subunit: narI.
2) Nitrite <=> Ammonia. Ammonia + 3 NAD+ + 2 H2O <=> Nitrite + 3 NADH + 3 H+ (R00787, EC 1.7.1.15). Catalysed by nitrite reductase (NADH) small subunit: nirD (N6Q81_11635).

## Adenine ribonucleotide biosynthesis, IMP => ADP,ATP (module M00049, complete in this genome)
1) IMP <=> N6-(1,2-Dicarboxyethyl)-AMP. Reaction R01135.
2) N6-(1,2-Dicarboxyethyl)-AMP <=> AMP. N6-(1,2-Dicarboxyethyl)-AMP <=> Fumarate + AMP (R01083, EC 4.3.2.2). Catalysed by adenylosuccinate lyase: purB.
3) AMP => ADP. Reaction R00127 or R00333.
4) ADP <=> ATP. ATP + NDP <=> ADP + Nucleoside triphosphate (R00331, EC 2.7.4.6). Catalysed by nucleoside-diphosphate kinase: ndk.

## Proline biosynthesis, glutamate => proline (module M00015, complete in this genome)
1) L-Glutamate <=> L-Glutamyl 5-phosphate. ATP + L-Glutamate <=> ADP + L-Glutamyl 5-phosphate (R00239, EC 2.7.2.11). Catalysed by glutamate 5-kinase: proB (N6Q81_12125).
2) L-Glutamyl 5-phosphate <=> L-Glutamate 5-semialdehyde. Reaction R03313.
3) L-Glutamate 5-semialdehyde <=> (S)-1-Pyrroline-5-carboxylate. L-Glutamate 5-semialdehyde <=> (S)-1-Pyrroline-5-carboxylate + H2O (R03314). Non-enzymatic.
4) (S)-1-Pyrroline-5-carboxylate <=> L-Proline. L-Proline + NADP+ <=> (S)-1-Pyrroline-5-carboxylate + NADPH + H+ (R01251, EC 1.5.1.2). Catalysed by pyrroline-5-carboxylate reductase: proC (N6Q81_19645).

## UDP-Glc biosynthesis, Glc => UDP-Glc (module M00549, complete in this genome)
1) alpha-D-Glucose <=> alpha-D-Glucose 6-phosphate. Reaction R01786 or R02189.
2) alpha-D-Glucose 6-phosphate <=> D-Glucose 1-phosphate. D-Glucose 1-phosphate <=> alpha-D-Glucose 6-phosphate (R00959, EC 5.4.2.2). Catalysed by phosphoglucomutase: pgm (N6Q81_02985).
3) D-Glucose 1-phosphate <=> UDP-glucose. UTP + D-Glucose 1-phosphate <=> Diphosphate + UDP-glucose (R00289, EC 2.7.7.9). Catalysed by UTP--glucose-1-phosphate uridylyltransferase: galU (N6Q81_14885).

## Pentose phosphate pathway (Pentose phosphate cycle) (module M00004, partly present)
1) beta-D-Glucose 6-phosphate <=> D-Glucono-1,5-lactone 6-phosphate. Reaction R02736 (zwf), as in step 1 of module M00006. Alternatively: Reaction R10907 (zwf), as in step 1 of module M00006.
2) D-Glucono-1,5-lactone 6-phosphate <=> 6-Phospho-D-gluconate. Reaction R02035 (pgl), as in step 2 of module M00006.
3) 6-Phospho-D-gluconate <=> D-Ribulose 5-phosphate. Reaction R01528 (gnd, gndA), as in step 3 of module M00006. Alternatively: Reaction R10221 (gnd, gndA), as in step 3 of module M00006.
4) D-Ribulose 5-phosphate <=> D-Xylulose 5-phosphate. Reaction R01529 (rpe), as in step 4 of module M00007.
5) From the product of step 3: D-Ribulose 5-phosphate <=> D-Ribose 5-phosphate. Reaction R01056 (N6Q81_05605), as in step 5 of module M00007.
6) D-Ribose 5-phosphate + D-Xylulose 5-phosphate <=> Sedoheptulose 7-phosphate + D-Glyceraldehyde 3-phosphate. Reaction R01641.
7) Sedoheptulose 7-phosphate + D-Glyceraldehyde 3-phosphate <=> D-Erythrose 4-phosphate + D-Fructose 6-phosphate. Reaction R08575 (tal), as in step 2 of module M00007.
8) D-Erythrose 4-phosphate + D-Xylulose 5-phosphate <=> D-Fructose 6-phosphate + D-Glyceraldehyde 3-phosphate. Reaction R01067.
9) D-Fructose 6-phosphate <=> alpha-D-Glucose 6-phosphate. alpha-D-Glucose 6-phosphate <=> D-Fructose 6-phosphate (R13199, EC 5.3.1.9). Catalysed by glucose-6-phosphate isomerase: pgi (N6Q81_09245), pgi (N6Q81_29180).
10) alpha-D-Glucose 6-phosphate <=> beta-D-Glucose 6-phosphate (R02739, EC 5.3.1.9). Catalysed by glucose-6-phosphate isomerase: pgi.
